A KEGG organism pathway
Organism: Campylobacter jejuni subsp. jejuni 00-1597 (Prokaryotes > Bacteria > Campylobacterota > Campylobacter)
Genes are placed on KEGG's reference pathway by orthology. The organism may not use every step.

## Interactions and regulation (reference wiring, genes placed by orthology)
* Key: -> activation, -| inhibition, => induced expression, =| repressed expression, --- binding, -+- dissociation, ..> indirect effect, -/- lost interaction, ... state change.
* the complex of PJ17_01390 [cheA] + PJ17_00095 [mcp] group (PJ17_00095 [mcp], PJ17_00730 [mcp], PJ17_05695 [mcp], PJ17_01290 [mcp], PJ17_01300 [mcp], PJ17_07875 [mcp], PJ17_08150 [mcp]) + PJ17_01385 [cheW] -> PJ17_05735 [cheY]; PJ17_04460 [cheB]; PJ17_01395 [cheV] (phosphorylation)
* PJ17_04460 [cheB] -| PJ17_00095 [mcp] group (demethylation)
* PJ17_04455 [cheR] -> PJ17_00095 [mcp] group (methylation)

## Genes
* PJ17_02975: phosphate-binding protein [K02040]
* PJ17_06275: serine protease [K04771; EC 3.4.21.107]
* PJ17_03490: flagellin [K02406]
* PJ17_07070: flagellin [K02406]
* PJ17_07075: flagellin [K02406]
* PJ17_00320: RNA polymerase sigma 70 [K02405]
* PJ17_01635: flagellar motor protein MotA [K02556]
* PJ17_03275: hypothetical protein [K01546]
* PJ17_00005: chromosomal replication initiation protein [K02313]
* PJ17_03250: C4-dicarboxylate transporter [K07792]
* PJ17_05660: carbon storage regulator [K03563]
* PJ17_07230: nucleotidyltransferase [K00990; EC 2.7.7.59]
* PJ17_03385: glutamine synthetase [K01915; EC 6.3.1.2]
* PJ17_06090: C4-dicarboxylate ABC transporter [K11103]
* PJ17_03245: RNA polymerase sigma54 factor [K03092]
* PJ17_06455: Ni/Fe hydrogenase [K03620]
* PJ17_04455: chemotaxis protein CheR [K00575; EC 2.1.1.80]
* PJ17_00095: histidine kinase [K03406]
* PJ17_00730: chemotaxis protein [K03406]
* PJ17_05695: chemotaxis protein [K03406]
* PJ17_01290: chemotaxis protein [K03406]
* PJ17_01300: chemotaxis protein [K03406]
* PJ17_07875: chemotaxis protein [K03406]
* PJ17_08150: chemotaxis protein [K03406]
* PJ17_01385: chemotaxis protein [K03408]
* PJ17_01390: chemotaxis protein CheA [K03407; EC 2.7.13.3]
* PJ17_05735: chemotaxis protein CheY [K03413]
* PJ17_04460: chemotaxis protein CheB [K03412; EC 3.1.1.61, 3.5.1.44]
* PJ17_01395: chemotaxis protein CheY [K03415]
* PJ17_06060: ubiquinol cytochrome C oxidoreductase [K00411; EC 7.1.1.8]
* PJ17_06055: ubiquinol cytochrome C oxidoreductase [K00412]
* PJ17_06050: cytochrome C [K00413]
* PJ17_05895: cytochrome C [K08738]
* PJ17_07795: cbb3-type cytochrome c oxidase subunit I [K00404; EC 7.1.1.9]
* PJ17_07790: peptidase S13 [K00405]
* PJ17_07785: cytochrome B561 [K00407]
* PJ17_07780: cytochrome Cbb3 [K00406]
* PJ17_00420: cytochrome C oxidase subunit II [K00425; EC 7.1.1.7]
* PJ17_00425: cytochrome C oxidase assembly protein [K00426; EC 7.1.1.7]
* PJ17_05300: multidrug transporter [K12340]
* PJ17_06420: phosphotyrosine protein phosphatase [K25307; EC 3.1.3.48]

The pathway described above: Two-component system - Campylobacter jejuni subsp. jejuni 00-1597
KEGG pathway cjl02020
Class: Environmental Information Processing > Signal transduction
